iSF_1195 (pascalaldo/bigg_models_data): Transport, Outer Membrane Porin (part 2 of 2)
Organism: an organism or community that the file does not name
287 reactions and 7 genes.
The model file names no subsystems; reactions are grouped by the subsystem or pathway that their identifiers have in BiGG, VMH, KEGG or MetaCyc, so a group may be only a fragment of its pathway.

142. GTP transport via diffusion (extracellular to periplasm)
   GTP [extracellular space] <=> GTP [periplasm]
   Genes: SF0289 or SF0926 or SF1823 or SF2299

143. hydrogen peroxide transport via diffusion (external)
   Hydrogen peroxide [extracellular space] <=> Hydrogen peroxide [periplasm]
   Genes: SF0289 or SF0926 or SF1823 or SF2299

144. H2O transport via diffusion (extracellular to periplasm)
   H2O [extracellular space] <=> H2O [periplasm]
   Genes: SF0957 or SF3947 or SF2299 or SF0289 or SF1823 or SF0926 (can also be spontaneous)

145. h2s transport via diffusion (extracellular to periplasm)
   Hydrogen sulfide [extracellular space] <=> Hydrogen sulfide [periplasm]
   Genes: SF0289 or SF0926 or SF1823 or SF2299

146. hydrogen transport via diffusion (extracellular to periplasm)
   H2 [extracellular space] <=> H2 [periplasm]
   Genes: SF0289 or SF0926 or SF1823 or SF2299

147. 3-hydroxycinnamic acid transport via diffusion (extracellular to periplasm)
   3-hydroxycinnamic acid [extracellular space] <=> 3-hydroxycinnamic acid [periplasm]
   Genes: SF0289 or SF0926 or SF1823 or SF2299

148. mercury (Hg+2) transport via diffusion (extracellular to periplasm)
   Hg2+ [extracellular space] <=> Hg2+ [periplasm]
   Genes: SF0289 or SF0926 or SF1823 or SF2299

149. L-histidine transport via diffusion (extracellular to periplasm)
   L-Histidine [extracellular space] <=> L-Histidine [periplasm]
   Genes: SF0289 or SF0926 or SF1823 or SF2299

150. L-homoserine transport via diffusion (extracellular to periplasm)
   L-Homoserine [extracellular space] <=> L-Homoserine [periplasm]
   Genes: SF0289 or SF0926 or SF1823 or SF2299

151. 3-(3-hydroxyphenyl)propionate transport via diffusion (extracellular to periplasm)
   3-(3-hydroxy-phenyl)propionate [extracellular space] <=> 3-(3-hydroxy-phenyl)propionate [periplasm]
   Genes: SF0926 or SF1823 or SF2299 or SF0289

152. Hexanoate transport via diffusion (extracellular to periplasm)
   Hexanoate (n-C6:0) [extracellular space] <=> Hexanoate (n-C6:0) [periplasm]
   Genes: SF2299 or SF0289 or SF0926 or SF1823

153. Hypoxanthine transport via diffusion (extracellular to periplasm)
   Hypoxanthine [extracellular space] <=> Hypoxanthine [periplasm]
   Genes: SF0289 or SF0926 or SF1823 or SF2299

154. proton transport via diffusion (extracellular to periplasm)
   H+ [extracellular space] <=> H+ [periplasm]
   Genes: SF0926 or SF1823 or SF2299 or SF0289

155. L-idonate transport via diffusion (extracellular to periplasm)
   L-Idonate [extracellular space] <=> L-Idonate [periplasm]
   Genes: SF0289 or SF0926 or SF1823 or SF2299

156. L-isoleucine transport via diffusion (extracellular to periplasm)
   L-Isoleucine [extracellular space] <=> L-Isoleucine [periplasm]
   Genes: SF0289 or SF0926 or SF1823 or SF2299

157. IMP transport via diffusion (extracellular to periplasm)
   IMP [extracellular space] <=> IMP [periplasm]
   Genes: SF0289 or SF0926 or SF1823 or SF2299

158. Indole transport via diffusion (extracellular to periplasm)
   Indole [extracellular space] <=> Indole [periplasm]
   Genes: SF0289 or SF0926 or SF1823 or SF2299

159. inositol transport via diffusion (extracellular to periplasm)
   myo-Inositol [extracellular space] <=> myo-Inositol [periplasm]
   Genes: SF0289 or SF0926 or SF1823 or SF2299

160. isethionate transport via diffusion (extracellular to periplasm)
   Isethionic acid [extracellular space] <=> Isethionic acid [periplasm]
   Genes: SF0289 or SF0926 or SF1823 or SF2299

161. potassium transport via diffusion (extracellular to periplasm)
   potassium [extracellular space] <=> potassium [periplasm]
   Genes: SF0289 or SF0926 or SF1823 or SF2299

162. L-alanyl-D-glutamate transport via diffusion (extracellular to periplasm)
   L-alanine-D-glutamate [extracellular space] <=> L-alanine-D-glutamate [periplasm]
   Genes: SF2299 or SF1823 or SF0289 or SF0926

163. L-alanyl-L-glutamate transport via diffusion (extracellular to periplasm)
   L-alanine-L-glutamate [extracellular space] <=> L-alanine-L-glutamate [periplasm]
   Genes: SF2299 or SF1823 or SF0289 or SF0926

164. Lactose transport via diffusion (extracellular to periplasm)
   Lactose [extracellular space] <=> Lactose [periplasm]
   Genes: SF0289 or SF0926 or SF1823 or SF2299

165. L-leucine transport via diffusion (extracellular to periplasm)
   L-Leucine [extracellular space] <=> L-Leucine [periplasm]
   Genes: SF0289 or SF0926 or SF1823 or SF2299

166. lipoate transport via diffusion (extracellular to periplasm)
   Lipoate [extracellular space] <=> Lipoate [periplasm]
   Genes: SF1823 or SF2299 or SF0926 or SF0289

167. L-lysine transport via diffusion (extracellular to periplasm)
   L-Lysine [extracellular space] <=> L-Lysine [periplasm]
   Genes: SF0289 or SF0926 or SF1823 or SF2299

168. L-Lyxose transport via diffusion (extracellular to periplasm)
   L-Lyxose [extracellular space] <=> L-Lyxose [periplasm]
   Genes: SF0289 or SF0926 or SF1823 or SF2299

169. D-Malate transport via diffusion (extracellular to periplasm)
   D-Malate [extracellular space] <=> D-Malate [periplasm]
   Genes: SF2299 or SF1823 or SF0289 or SF0926

170. Malate transport via diffusion (extracellular to periplasm)
   L-Malate [extracellular space] <=> L-Malate [periplasm]
   Genes: SF0289 or SF0926 or SF1823 or SF2299

171. Mannose 6-phosphate transport via diffusion (extracellular to periplasm)
   D-Mannose 6-phosphate [extracellular space] <=> D-Mannose 6-phosphate [periplasm]
   Genes: SF0289 or SF0926 or SF1823 or SF2299

172. 2-O-alpha-mannosyl-D-glycerate transport via diffusion (extracellular to periplasm)
   2(alpha-D-Mannosyl)-D-glycerate [extracellular space] <=> 2(alpha-D-Mannosyl)-D-glycerate [periplasm]
   Genes: SF0289 or SF0926 or SF1823 or SF2299

173. D-mannose transport via diffusion (extracellular to periplasm)
   D-Mannose [extracellular space] <=> D-Mannose [periplasm]
   Genes: SF0289 or SF0926 or SF1823 or SF2299

174. melibiose transport via diffusion (extracellular to periplasm)
   Melibiose [extracellular space] <=> Melibiose [periplasm]
   Genes: SF0289 or SF0926 or SF1823 or SF2299

175. Methanol transport via diffusion (extracellular to periplasm)
   Methanol [extracellular space] <=> Methanol [periplasm]
   Genes: SF1823 or SF0926 or SF2299 or SF0289

176. D-methionine transport via diffusion (extracellular to periplasm)
   D-Methionine [extracellular space] <=> D-Methionine [periplasm]
   Genes: SF0289 or SF0926 or SF1823 or SF2299

177. L-methionine S-oxide diffusion (extracellular)
   L-Methionine Sulfoxide [extracellular space] <=> L-Methionine Sulfoxide [periplasm]
   Genes: SF0289 or SF0926 or SF1823 or SF2299

178. L-methionine R-oxide diffusion (extracellular)
   L-methionine-R-sulfoxide [extracellular space] <=> L-methionine-R-sulfoxide [periplasm]
   Genes: SF0289 or SF0926 or SF1823 or SF2299

179. L-methionine transport via diffusion (extracellular to periplasm)
   L-Methionine [extracellular space] <=> L-Methionine [periplasm]
   Genes: SF0289 or SF0926 or SF1823 or SF2299

180. magnesium (Mg+2) transport via diffusion (extracellular to periplasm)
   magnesium [extracellular space] <=> magnesium [periplasm]
   Genes: SF0289 or SF0926 or SF1823 or SF2299

181. Minocycline transport via diffusion (extracellular to periplasm)
   minocycline [extracellular space] <=> minocycline [periplasm]
   Genes: SF1823 or SF2299 or SF0926 or SF0289

182. S-methyl-L-methionine transport via diffusion (extracellular to periplasm)
   S-Methyl-L-methionine [extracellular space] <=> S-Methyl-L-methionine [periplasm]
   Genes: SF0289 or SF0926 or SF1823 or SF2299

183. mannitol transport via diffusion (extracellular to periplasm)
   D-Mannitol [extracellular space] <=> D-Mannitol [periplasm]
   Genes: SF0289 or SF0926 or SF1823 or SF2299

184. Manganese (Mn+2) transport via diffusion (extracellular to periplasm)
   Mn2+ [extracellular space] <=> Mn2+ [periplasm]
   Genes: SF0289 or SF0926 or SF1823 or SF2299

185. molybdate transport via diffusion (extracellular to periplasm)
   Molybdate [extracellular space] <=> Molybdate [periplasm]
   Genes: SF0289 or SF0926 or SF1823 or SF2299

186. methanesulfonate transport via diffusion (extracellular to periplasm)
   methanesulfonate [extracellular space] <=> methanesulfonate [periplasm]
   Genes: SF0289 or SF0926 or SF1823 or SF2299

187. nitrious oxide transport via diffusion (extracellular to periplasm)
   Nitrous oxide [extracellular space] <=> Nitrous oxide [periplasm]
   Genes: SF0289 or SF0926 or SF1823 or SF2299

188. Nicotinic acid transport via diffusion (extracellular to periplasm)
   Nicotinate [extracellular space] <=> Nicotinate [periplasm]
   Genes: SF0289 or SF0926 or SF1823 or SF2299

189. sodium transport via diffusion (extracellular to periplasm)
   Sodium [extracellular space] <=> Sodium [periplasm]
   Genes: SF0289 or SF0926 or SF1823 or SF2299

190. ammonia transport via diffusion (extracellular to periplasm)
   Ammonium [extracellular space] <=> Ammonium [periplasm]
   Genes: SF0289 or SF0926 or SF1823 or SF2299

191. nickel transport via diffusion (extracellular to periplasm)
   nickel [extracellular space] <=> nickel [periplasm]
   Genes: SF0289 or SF0926 or SF1823 or SF2299

192. NMN transport via diffusion (extracellular to periplasm)
   NMN [extracellular space] <=> NMN [periplasm]
   Genes: SF0289 or SF0926 or SF1823 or SF2299

193. nitrite transport via diffusion (extracellular to periplasm)
   Nitrite [extracellular space] <=> Nitrite [periplasm]
   Genes: SF0289 or SF0926 or SF1823 or SF2299

194. nitrate transport via diffusion (extracellular to periplasm)
   Nitrate [extracellular space] <=> Nitrate [periplasm]
   Genes: SF1823 or SF0289 or SF0926 or SF2299

195. nitric oxide transport via diffusion (extracellular to periplasm)
   Nitric oxide [extracellular space] <=> Nitric oxide [periplasm]
   Genes: SF0289 or SF0926 or SF1823 or SF2299

196. superoxide anion transport via diffusion (extracellular to periplasm)
   Superoxide anion [extracellular space] <=> Superoxide anion [periplasm]
   Genes: SF1823 or SF2299 or SF0289 or SF0926

197. oxygen transport via diffusion (extracellular to periplasm)
   O2 [extracellular space] <=> O2 [periplasm]
   Genes: SF0289 or SF0926 or SF1823 or SF2299

198. Octanoate transport via diffusion (extracellular to periplasm)
   octanoate (n-C8:0) [extracellular space] <=> octanoate (n-C8:0) [periplasm]
   Genes: SF0289 or SF0926 or SF1823 or SF2299

199. ornithine transport via diffusion (extracellular to periplasm)
   Ornithine [extracellular space] <=> Ornithine [periplasm]
   Genes: SF0289 or SF0926 or SF1823 or SF2299

200. Orotate transport via diffusion (extracellular to periplasm)
   Orotate [extracellular space] <=> Orotate [periplasm]
   Genes: SF2299 or SF1823 or SF0926 or SF0289

201. phenethylacetaldehyde transport via diffusion (extracellular to periplasm)
   Phenylacetaldehyde [extracellular space] <=> Phenylacetaldehyde [periplasm]
   Genes: SF0289 or SF0926 or SF1823 or SF2299

202. phenethylamine transport via diffusion (extracellular to periplasm)
   Phenethylamine [extracellular space] <=> Phenethylamine [periplasm]
   Genes: SF0289 or SF0926 or SF1823 or SF2299

203. L-phenylalanine transport via diffusion (extracellular to periplasm)
   L-Phenylalanine [extracellular space] <=> L-Phenylalanine [periplasm]
   Genes: SF0289 or SF0926 or SF1823 or SF2299

204. phosphate transport via diffusion (extracellular to periplasm)
   Phosphate [extracellular space] <=> Phosphate [periplasm]
   Genes: SF0289 or SF0926 or SF1823 or SF2299

205. Pantothenate transport via diffusion (extracellular to periplasm)
   (R)-Pantothenate [extracellular space] <=> (R)-Pantothenate [periplasm]
   Genes: SF0289 or SF0926 or SF1823 or SF2299

206. propanal transport via diffusion (extracellular to periplasm)
   Propanal [extracellular space] <=> Propanal [periplasm]
   Genes: SF0289 or SF0926 or SF1823 or SF2299

207. propionate transport via diffusion
   Propionate (n-C3:0) [extracellular space] <=> Propionate (n-C3:0) [periplasm]
   Genes: SF1823 or SF0926 or SF2299 or SF0289

208. 3-phenylpropionate transport via diffusion (extracellular to periplasm)
   Phenylpropanoate [extracellular space] <=> Phenylpropanoate [periplasm]
   Genes: SF0289 or SF0926 or SF1823 or SF2299

209. Phosphonate transport via diffusion (extracellular to periplasm)
   Phosphonate [extracellular space] <=> Phosphonate [periplasm]
   Genes: SF0289 or SF0926 or SF1823 or SF2299

210. L-Prolinylglycine transport via diffusion (extracellular to periplasm)
   L-Prolinylglycine [extracellular space] <=> L-Prolinylglycine [periplasm]
   Genes: SF0289 or SF0926 or SF1823 or SF2299

211. L-proline transport via diffusion (extracellular to periplasm)
   L-Proline [extracellular space] <=> L-Proline [periplasm]
   Genes: SF1823 or SF2299 or SF0289 or SF0926

212. psicoselysine transporter via diffusion (extracellular)
   psicoselysine [extracellular space] <=> psicoselysine [periplasm]
   Genes: SF2299 or SF1823 or SF0289 or SF0926

213. phospho-L-serine transport via diffusion (extracellular to periplasm)
   O-Phospho-L-serine [extracellular space] <=> O-Phospho-L-serine [periplasm]
   Genes: SF0289 or SF0926 or SF1823 or SF2299

214. putrescine transport via diffusion (extracellular to periplasm)
   Putrescine [extracellular space] <=> Putrescine [periplasm]
   Genes: SF0289 or SF0926 or SF1823 or SF2299

215. pyridoxamine transport via diffusion (extracellular)
   Pyridoxamine [extracellular space] <=> Pyridoxamine [periplasm]
   Genes: SF2299 or SF0926 or SF1823 or SF0289

216. pyridoxine transport via diffusion (extracellular)
   Pyridoxine [extracellular space] <=> Pyridoxine [periplasm]
   Genes: SF2299 or SF0926 or SF1823 or SF0289

217. pyridoxal transport via diffusion (extracellular)
   Pyridoxal [extracellular space] <=> Pyridoxal [periplasm]
   Genes: SF2299 or SF0926 or SF1823 or SF0289

218. pyruvate transport via diffusion (extracellular to periplasm)
   Pyruvate [extracellular space] <=> Pyruvate [periplasm]
   Genes: SF0289 or SF0926 or SF1823 or SF2299

219. Quinate transport via diffusion (extracellular to periplasm)
   Quinate [extracellular space] <=> Quinate [periplasm]
   Genes: SF2299 or SF1823 or SF0289 or SF0926

220. Ribose 5-phosphate transport via diffusion (extracellular to periplasm)
   alpha-D-Ribose 5-phosphate [extracellular space] <=> alpha-D-Ribose 5-phosphate [periplasm]
   Genes: SF0289 or SF0926 or SF1823 or SF2299

221. ribose transport via diffusion (extracellular to periplasm)
   D-Ribose [extracellular space] <=> D-Ribose [periplasm]
   Genes: SF0289 or SF0926 or SF1823 or SF2299

222. L-rhamnose transport via diffusion (extracellular to periplasm)
   L-Rhamnose [extracellular space] <=> L-Rhamnose [periplasm]
   Genes: SF2299 or SF0289 or SF0926 or SF1823

223. D-sorbitol transport via diffusion (extracellular to periplasm)
   D-Sorbitol [extracellular space] <=> D-Sorbitol [periplasm]
   Genes: SF0289 or SF0926 or SF1823 or SF2299

224. selenate transport via diffusion (extracellular to periplasm)
   Selenate [extracellular space] <=> Selenate [periplasm]
   Genes: SF1823 or SF0926 or SF2299 or SF0289

225. L-serine transport via diffusion (extracellular to periplasm)
   L-Serine [extracellular space] <=> L-Serine [periplasm]
   Genes: SF0289 or SF0926 or SF1823 or SF2299

226. shikimate transport via diffusion (extracellular to periplasm)
   Shikimate [extracellular space] <=> Shikimate [periplasm]
   Genes: SF0289 or SF0926 or SF1823 or SF2299

227. selenite transport via diffusion (extracellular to periplasm)
   selenite [extracellular space] <=> selenite [periplasm]
   Genes: SF1823 or SF0926 or SF2299 or SF0289

228. SO2 transport via diffusion (extracellular to periplasm)
   sulfur dioxide [extracellular space] <=> sulfur dioxide [periplasm]
   Genes: SF0289 or SF0926 or SF1823 or SF2299

229. sulfite transport via diffusion (extracellular to periplasm)
   Sulfite [extracellular space] <=> Sulfite [periplasm]
   Genes: SF0289 or SF0926 or SF1823 or SF2299

230. sulfate transport via diffusion (extracellular to periplasm)
   Sulfate [extracellular space] <=> Sulfate [periplasm]
   Genes: SF0289 or SF0926 or SF1823 or SF2299

231. spermidine transport via diffusion (extracellular to periplasm)
   Spermidine [extracellular space] <=> Spermidine [periplasm]
   Genes: SF0289 or SF0926 or SF1823 or SF2299

232. succinate transport via diffusion (extracellular to periplasm)
   Succinate [extracellular space] <=> Succinate [periplasm]
   Genes: SF0289 or SF0926 or SF1823 or SF2299

233. sucrose transport transport via diffusion (extracellular to periplasm)
   Sucrose [extracellular space] <=> Sucrose [periplasm]
   Genes: SF0289 or SF0926 or SF1823 or SF2299

234. sulfoaceate transport via diffusion (extracellular to periplasm)
   sulfoacetate [extracellular space] <=> sulfoacetate [periplasm]
   Genes: SF1823 or SF2299 or SF0289 or SF0926

235. D-tartrate transport via diffusion (extracellular to periplasm)
   D-tartrate [extracellular space] <=> D-tartrate [periplasm]
   Genes: SF1823 or SF2299 or SF0289 or SF0926

236. Tartrate transport via diffusion (extracellular to periplasm)
   L-tartrate [extracellular space] <=> L-tartrate [periplasm]
   Genes: SF0289 or SF0926 or SF1823 or SF2299

237. taurine transport via diffusion (extracellular to periplasm)
   Taurine [extracellular space] <=> Taurine [periplasm]
   Genes: SF0289 or SF0926 or SF1823 or SF2299

238. Thiocyanate transport via diffusion (extracellular to periplasm)
   Thiocyanate [extracellular space] <=> Thiocyanate [periplasm]
   Genes: SF0289 or SF0926 or SF1823 or SF2299

239. thymidine transport via diffusion (extracellular to periplasm)
   Thymidine [extracellular space] <=> Thymidine [periplasm]
   Genes: SF0289 or SF0926 or SF1823 or SF2299

240. Thiamine transport via diffusion (extracellular to periplasm)
   Thiamin [extracellular space] <=> Thiamin [periplasm]
   Genes: SF0289 or SF0926 or SF1823 or SF2299

241. phospho-L-threonine transport via diffusion (extracellular to periplasm)
   L-Threonine O-3-phosphate [extracellular space] <=> L-Threonine O-3-phosphate [periplasm]
   Genes: SF0289 or SF0926 or SF1823 or SF2299

242. L-threonine transport via diffusion (extracellular to periplasm)
   L-Threonine [extracellular space] <=> L-Threonine [periplasm]
   Genes: SF0289 or SF0926 or SF1823 or SF2299

243. thymine transport via diffusion (extracellular to periplasm)
   Thymine [extracellular space] <=> Thymine [periplasm]
   Genes: SF0926 or SF1823 or SF2299 or SF0289

244. Trimethylamine N-oxide transport via diffusion (extracellular to periplasm)
   Trimethylamine N-oxide [extracellular space] <=> Trimethylamine N-oxide [periplasm]
   Genes: SF0289 or SF0926 or SF1823 or SF2299

245. Trimethylamine transport via diffusion (extracellular to periplasm)
   trimethylamine [extracellular space] <=> trimethylamine [periplasm]
   Genes: SF0289 or SF0926 or SF1823 or SF2299

246. trehalose transport via diffusion (extracellular to periplasm)
   Trehalose [extracellular space] <=> Trehalose [periplasm]
   Genes: SF0289 or SF0926 or SF1823 or SF2299

247. L-tryptophan transport via diffusion (extracellular to periplasm)
   L-Tryptophan [extracellular space] <=> L-Tryptophan [periplasm]
   Genes: SF0289 or SF0926 or SF1823 or SF2299

248. thiosulfate transport via diffusion (extracellular to periplasm)
   Thiosulfate [extracellular space] <=> Thiosulfate [periplasm]
   Genes: SF0289 or SF0926 or SF1823 or SF2299

249. Tetracycline transport via diffusion (extracellular to periplasm)
   tetracycline [extracellular space] <=> tetracycline [periplasm]
   Genes: SF1823 or SF2299 or SF0926 or SF0289

250. tungstate transport via diffusion (extracellular to periplasm)
   tungstate [extracellular space] <=> tungstate [periplasm]
   Genes: SF2299 or SF1823 or SF0289 or SF0926

251. tyramine transport via diffusion (extracellular to periplasm)
   Tyramine [extracellular space] <=> Tyramine [periplasm]
   Genes: SF0289 or SF0926 or SF1823 or SF2299

252. phopho-L-tyrosine transport via diffusion (extracellular to periplasm)
   Phosphotyrosine [extracellular space] <=> Phosphotyrosine [periplasm]
   Genes: SF2299 or SF0289 or SF0926 or SF1823

253. L-tyrosine transport via diffusion (extracellular to periplasm)
   L-Tyrosine [extracellular space] <=> L-Tyrosine [periplasm]
   Genes: SF0289 or SF0926 or SF1823 or SF2299

254. UDP-N-acetyl-D-glucosamine transport via diffusion (extracellular to periplasm)
   UDP-N-acetyl-D-glucosamine [extracellular space] <=> UDP-N-acetyl-D-glucosamine [periplasm]
   Genes: SF0289 or SF0926 or SF1823 or SF2299

255. UDP-N-acetyl-D-galactosamine transport via diffusion (extracellular to periplasm)
   UDP-N-acetyl-D-galactosamine [extracellular space] <=> UDP-N-acetyl-D-galactosamine [periplasm]
   Genes: SF0289 or SF0926 or SF1823 or SF2299

256. UDPgalactose transport via diffusion (extracellular to periplasm)
   UDPgalactose [extracellular space] <=> UDPgalactose [periplasm]
   Genes: SF0289 or SF0926 or SF1823 or SF2299

257. UDP-D-glucuronate transport via diffusion (extracellular to periplasm)
   UDP-D-glucuronate [extracellular space] <=> UDP-D-glucuronate [periplasm]
   Genes: SF0289 or SF0926 or SF1823 or SF2299

258. UDPglucose transport via diffusion (extracellular to periplasm)
   UDPglucose [extracellular space] <=> UDPglucose [periplasm]
   Genes: SF0289 or SF0926 or SF1823 or SF2299

259. UMP transport via diffusion (extracellular to periplasm)
   UMP [extracellular space] <=> UMP [periplasm]
   Genes: SF0926 or SF1823 or SF2299 or SF0289

260. uracil transport via diffusion (extracellular to periplasm)
   Uracil [extracellular space] <=> Uracil [periplasm]
   Genes: SF0289 or SF0926 or SF1823 or SF2299

261. Urea transport via diffusion (extracellular to periplasm)
   Urea [extracellular space] <=> Urea [periplasm]
   Genes: SF0289 or SF0926 or SF1823 or SF2299

262. L-valine transport via diffusion (extracellular to periplasm)
   L-Valine [extracellular space] <=> L-Valine [periplasm]
   Genes: SF0289 or SF0926 or SF1823 or SF2299

263. xanthine transport via diffusion (extracellular to periplasm)
   Xanthine [extracellular space] <=> Xanthine [periplasm]
   Genes: SF0289 or SF0926 or SF1823 or SF2299

264. XMP transport via diffusion (extracellular to periplasm)
   Xanthosine 5'-phosphate [extracellular space] <=> Xanthosine 5'-phosphate [periplasm]
   Genes: SF0289 or SF0926 or SF1823 or SF2299

265. xanthosine transport via diffusion (extracellular to periplasm)
   Xanthosine [extracellular space] <=> Xanthosine [periplasm]
   Genes: SF0289 or SF0926 or SF1823 or SF2299

266. L-xylulose transport via diffusion (extracellular to periplasm)
   L-Xylulose [extracellular space] <=> L-Xylulose [periplasm]
   Genes: SF0289 or SF0926 or SF1823 or SF2299

267. D-xylose transport via diffusion (extracellular to periplasm)
   D-Xylose [extracellular space] <=> D-Xylose [periplasm]
   Genes: SF0289 or SF0926 or SF1823 or SF2299

268. zinc (Zn+2) transport via diffusion (extracellular to periplasm)
   Zinc [extracellular space] <=> Zinc [periplasm]
   Genes: SF0289 or SF0926 or SF1823 or SF2299

269. 3 Phospho D glycerate transport via diffusion extracellular to periplasm
   3-Phospho-D-glycerate [extracellular space] <=> 3-Phospho-D-glycerate [periplasm]
   Genes: SF0289 or SF1823 or SF2299

270. citrate transport via diffusion extracellular to periplasm
   Isocitrate [extracellular space] <=> Isocitrate [periplasm]
   Genes: SF0289 or SF1823 or SF2299

271. L cystine transport via diffusion extracellular to periplasm
   L-Cystine [extracellular space] <=> L-Cystine [periplasm]
   Genes: SF0289 or SF1823 or SF2299

272. Oxaloacetate transport via diffusion extracellular to periplasm, EC 5.3.2.2
   Oxaloacetate [extracellular space] <=> Oxaloacetate [periplasm]
   Genes: SF1823 or SF0289 or SF2299

273. Salmochelin SX via diffusion extracellular to periplasm
   Salmochelin-SX [extracellular space] <=> Salmochelin-SX [periplasm]
   Genes: SF0289 or SF1823 or SF2299

274. cisaconitat transport via diffusion extracellular to periplasm
   cis-Aconitate [extracellular space] <=> cis-Aconitate [periplasm]
   Genes: SF0289 or SF1823 or SF2299

275. Aminoimidazole riboside transport via diffusion extracellular to periplasm
   Aminoimidazole-riboside [extracellular space] <=> Aminoimidazole-riboside [periplasm]
   Genes: SF0289 or SF1823 or SF2299

276. deoxyribose transport via diffusion extracellular to periplasm
   2-Deoxy-D-ribose [extracellular space] <=> 2-Deoxy-D-ribose [periplasm]
   Genes: SF0289 or SF1823 or SF2299

277. Tetrathionate transport via diffusion extracellular to periplasm
   Tetrathionate [extracellular space] <=> Tetrathionate [periplasm]
   Genes: SF0289 or SF1823 or SF2299

278. AEP transport via diffusion extracellular to periplasm
   2-Aminoethylphosphonate [extracellular space] <=> 2-Aminoethylphosphonate [periplasm]
   Genes: SF0289 or SF1823 or SF2299

279. D Tagatose transport via diffusion extracellular to periplasm
   D-Tagatose [extracellular space] <=> D-Tagatose [periplasm]
   Genes: SF0289 or SF1823 or SF2299

280. D Glycerate 2 phosphate transport via diffusion extracellular to periplasm
   D-Glycerate-2-phosphate [extracellular space] <=> D-Glycerate-2-phosphate [periplasm]
   Genes: SF0289 or SF1823 or SF2299

281. Formamide transport via diffusion extracellular to periplasm
   Formamide [extracellular space] <=> Formamide [periplasm]
   Genes: SF0289 or SF1823 or SF2299

282. cellobiose transport transport via diffusion extracellular to periplasm
   cellobiose [extracellular space] <=> Cellobiose [periplasm]
   Genes: SF0289 or SF0926 or ompN or SF2299

283. raffinose transport transport via diffusion extracellular to periplasm
   Raffinose [extracellular space] <=> Raffinose [periplasm]
   Genes: SF0289 or SF0926 or ompN or SF2299

284. 3 hydroxyphenylacetic acid transport via diffusion extracellular to periplasm
   3 Hydroxyphenylacetic acid [extracellular space] <=> 3 Hydroxyphenylacetic acid [periplasm]
   Genes: SF0289 or SF0926 or ompN or SF2299

285. D Galactosamine transport transport via diffusion extracellular to periplasm
   D Galactosamine [extracellular space] <=> D Galactosamine [periplasm]
   Genes: SF0289 or SF0926 or ompN or SF2299

286. Salicin transport transport via diffusion extracellular to periplasm
   Salicin [extracellular space] <=> Salicin [periplasm]
   Genes: SF0289 or SF0926 or ompN or SF2299

287. D-arabinose transport via diffusion (extracellular to periplasm)
   D-Arabinose [extracellular space] <=> D-Arabinose [periplasm]
   Genes: SF0289 or SF0926 or ompN or SF2299